linustatin bioactivation in an organism or community that the file does not name
Subsystem of R_gnavus (DriesClose/Validation-PaRMMoSaHN), a genome-scale metabolic model of an organism or community that the file does not name. It holds 15 reactions and 6 genes.

- H2O + CELB -> 2 beta-D-Glucose in the cytosol. cellobiose glucohydrolase (EC 3.2.1.21), encoded by BPNJPA_00535 or BPNJPA_02445 or BPNJPA_06055 or BPNJPA_09500 or BPNJPA_10710 or BPNJPA_12350.
- H2O + CELB -> 2 D-Glucose in the cytosol. cellobiose glucohydrolase (EC 3.2.1.21), encoded by BPNJPA_00535 or BPNJPA_02445 or BPNJPA_06055 or BPNJPA_09500 or BPNJPA_10710 or BPNJPA_12350.
- H2O + alpha-Methyl-D-glucoside <-> D-Glucose + Methanol in the cytosol. beta-glucosidase (methyl-alpha-D-glucoside) (EC 3.2.1.21), encoded by BPNJPA_00535 or BPNJPA_02445 or BPNJPA_06055 or BPNJPA_09500 or BPNJPA_10710 or BPNJPA_12350.
- H2O + beta-Methylglucoside <-> D-Glucose + Methanol in the cytosol. beta-glucosidase (EC 3.2.1.21), encoded by BPNJPA_00535 or BPNJPA_02445 or BPNJPA_06055 or BPNJPA_09500 or BPNJPA_10710 or BPNJPA_12350.
- H2O + beta-D-Glucosyl-2-coumarinate -> D-Glucose + 2-Coumarinate in the cytosol. beta-D-Glucosyl-2-coumarinate glucohydrolase (EC 3.2.1.21), encoded by BPNJPA_00535 or BPNJPA_02445 or BPNJPA_06055 or BPNJPA_09500 or BPNJPA_10710 or BPNJPA_12350.
- H2O + D-Glucoside -> D-Glucose + ROH in the cytosol. D-Glucoside glucohydrolase (EC 3.2.1.21), encoded by BPNJPA_00535 or BPNJPA_02445 or BPNJPA_06055 or BPNJPA_09500 or BPNJPA_10710 or BPNJPA_12350.
- H2O + Cyanoglycoside -> D-Glucose + Cyanohydrin in the cytosol. Cyanoglycoside glucohydrolase (EC 3.2.1.21), encoded by BPNJPA_00535 or BPNJPA_02445 or BPNJPA_06055 or BPNJPA_09500 or BPNJPA_10710 or BPNJPA_12350.
- H2O + beta-Cellobiose -> 2 beta-D-Glucose in the cytosol. cellobiose glucohydrolase (EC 3.2.1.21), encoded by BPNJPA_00535 or BPNJPA_02445 or BPNJPA_06055 or BPNJPA_09500 or BPNJPA_10710 or BPNJPA_12350.
- H2O + alpha-Cellobiose -> 2 ALPHA-D-GLUCOSE in the cytosol. cellobiose glucohydrolase (EC 3.2.1.21), encoded by BPNJPA_00535 or BPNJPA_02445 or BPNJPA_06055 or BPNJPA_09500 or BPNJPA_10710 or BPNJPA_12350.
- H2O + Cyanoglycoside -> beta-D-Glucose + Cyanohydrin in the cytosol. Cyanoglycoside glucohydrolase (EC 3.2.1.21), encoded by BPNJPA_00535 or BPNJPA_02445 or BPNJPA_06055 or BPNJPA_09500 or BPNJPA_10710 or BPNJPA_12350.
- H2O + Cyanoglycoside -> Cyanohydrin + ALPHA-D-GLUCOSE in the cytosol. Cyanoglycoside glucohydrolase (EC 3.2.1.21), encoded by BPNJPA_00535 or BPNJPA_02445 or BPNJPA_06055 or BPNJPA_09500 or BPNJPA_10710 or BPNJPA_12350.
- H2O + beta-D-Glucosyl-2-coumarinate -> beta-D-Glucose + 2-Coumarinate in the cytosol. beta-D-Glucosyl-2-coumarinate glucohydrolase (EC 3.2.1.21), encoded by BPNJPA_00535 or BPNJPA_02445 or BPNJPA_06055 or BPNJPA_09500 or BPNJPA_10710 or BPNJPA_12350.
- H2O + beta-D-Glucosyl-2-coumarinate -> 2-Coumarinate + ALPHA-D-GLUCOSE in the cytosol. beta-D-Glucosyl-2-coumarinate glucohydrolase (EC 3.2.1.21), encoded by BPNJPA_00535 or BPNJPA_02445 or BPNJPA_06055 or BPNJPA_09500 or BPNJPA_10710 or BPNJPA_12350.
- H2O + Cellulose -> beta-D-Glucose in the cytosol. 1,4-beta-D-Glucan glucohydrolase (EC 3.2.1.21), encoded by BPNJPA_00535 or BPNJPA_02445 or BPNJPA_06055 or BPNJPA_09500 or BPNJPA_10710 or BPNJPA_12350.
- 499 H2O + Cellulose-e0 -> 500 D-Glucose in the extracellular space. Extracellular cellulose degradation (EC 3.2.1.21), encoded by BPNJPA_00535 or BPNJPA_02445 or BPNJPA_06055 or BPNJPA_09500 or BPNJPA_10710 or BPNJPA_12350.